A KEGG organism pathway
Organism: Corynebacterium pseudotuberculosis CIP 52.97 (Prokaryotes > Bacteria > Actinomycetota > Corynebacterium)
Genes are placed on KEGG's reference pathway by orthology. The organism may not use every step.

Reactions
1-Hydroxymethylnaphthalene => 1-Naphthaldehyde. 1-Hydroxymethylnaphthalene + NAD+ <=> 1-Naphthaldehyde + NADH + H+ (R06917, EC 1.1.1.1). Catalysed by alcohol dehydrogenase, propanol-preferring: adhP (CPCIP5297_09785).
(2-Naphthyl)methanol => 2-Naphthaldehyde. (2-Naphthyl)methanol + NAD+ <=> 2-Naphthaldehyde + NADH + H+ (R06927, EC 1.1.1.1). Catalysed by alcohol dehydrogenase, propanol-preferring: adhP.

This pathway is Degradation of aromatic compounds - Corynebacterium pseudotuberculosis CIP 52.97.
KEGG pathway coi01220
Class: Pathway map

Microorganisms are known to be capable of degrading diverse chemical substances including man-made chemicals in the environment that are mostly aromatic compounds. This diagram illustrates combination patterns of reaction modules for biodegradation of aromatic compounds, consisting of three main types of ring dihydroxylation modules, followed by meta- or ortho-cleavage modules, together with an optional preprocessing module for converting methyl group to carboxyl group on the aromatic ring.
